Starch and sucrose metabolism in Salmonella enterica subsp enterica serovar Montevideo str 80959 06
Subsystem of AGORA2 Salmonella enterica subsp enterica serovar Montevideo str 80959 06, a genome-scale metabolic model of Salmonella enterica subsp enterica serovar Montevideo str 80959 06, version 2.01. It holds 20 reactions and 13 genes.

reaction | equation | compartment | EC | gene rule | PMID
Amylomaltase (maltotriose) | Maltose + maltotriose -> D-glucose + Maltotetraose | cytosol | 2.4.1.25 | SEEM906_RS29745 | -
beta-glucosidase (methyl-alpha-D-glucoside) | Water + alpha-Methyl-D-glucoside <-> D-glucose + methanol | cytosol | 3.2.1.21 | SEEM906_RS39730 | -
beta-glucosidase | Water + beta-Methylglucoside <-> D-glucose + methanol | cytosol | 3.2.1.21 | SEEM906_RS39730 | -
Amylomaltase (maltotetraose) | Maltose + Maltotetraose -> D-glucose + maltopentaose | cytosol | 2.4.1.25 | SEEM906_RS29745 | -
Amylomaltase (maltopentaose) | Maltose + maltopentaose -> D-glucose + Maltohexaose | cytosol | 2.4.1.25 | SEEM906_RS29745 | -
Amylomaltase (maltohexaose) | Maltose + Maltohexaose -> D-glucose + maltoheptaose | cytosol | 2.4.1.25 | SEEM906_RS29745 | -
Maltodextrin phosphorylase (maltoheptaose) | maltoheptaose + hydrogenphosphate <-> D-Glucose 1-phosphate + Maltohexaose | cytosol | 2.4.1.1 | SEEM906_RS29740 | -
Maltodextrin phosphorylase (maltopentaose) | maltopentaose + hydrogenphosphate <-> D-Glucose 1-phosphate + Maltotetraose | cytosol | 2.4.1.1 | SEEM906_RS29740 | -
Maltodextrin phosphorylase (maltohexaose) | Maltohexaose + hydrogenphosphate <-> D-Glucose 1-phosphate + maltopentaose | cytosol | 2.4.1.1 | SEEM906_RS29740 | -
1,4-beta-D-Glucan glucohydrolase | cellobiose + Water -> 2 D-glucose | cytosol | 3.2.1.21 | SEEM906_RS39730 | -
glycogen synthase (ADPGlc) | ADP alpha-D-glucoside(2-) -> ADP + Glycogen + proton | cytosol | 2.4.1.21 | SEEM906_RS29665 | -
glycogen phosphorylase | Glycogen + hydrogenphosphate -> D-Glucose 1-phosphate | cytosol | - | SEEM906_RS29740 or SEEM906_RS29670 | -
Alpha-Glucosidase | Water + Maltose -> 2 D-glucose | cytosol | 3.2.1.20 | SEEM906_RS40570 | -
maltose-6-phosphate hydrolase | Water + Maltose 6-phosphate -> D-Glucose 6-phosphate + D-glucose | cytosol | 3.2.1.122 | - | -
alpha,alpha-trehalose-phosphate synthase (UDP-forming) | D-Glucose 6-phosphate + UDPglucose -> proton + alpha,alpha-Trehalose 6-phosphate + UDP | cytosol | 2.4.1.15 | SEEM906_RS34850 | -
trehalose-6-phosphate hydrolase | Water + alpha,alpha-Trehalose 6-phosphate -> D-Glucose 6-phosphate + D-glucose | cytosol | 3.2.1.93 | SEEM906_RS31930 | -
trehalose-phosphatase | Water + alpha,alpha-Trehalose 6-phosphate -> hydrogenphosphate + Trehalose | cytosol | 3.1.3.12 | SEEM906_RS34845 | -
Alpha, Alpha-Trehalase | Water + Trehalose -> 2 D-glucose | cytosol | 3.2.1.28 | SEEM906_RS35490 or SEEM906_RS29220 | -
maltose O-acetyltransferase | Acetyl-CoA + Maltose <-> Acetyl-maltose + Coenzyme A | cytosol | 2.3.1.79 | SEEM906_RS40900 | -
UDPglucose Pyrophosphohydrolase | Water + UDPglucose -> D-Glucose 1-phosphate + 2 proton + UMP | cytosol | 3.6.1.45, 3.6.1.8, 3.6.1.9 | SEEM906_RS41010 | -